Fatty Acid Degradation in Nevskia ramosa DSM 11499
Subsystem of EMBL GEMs Nevskia ramosa DSM 11499, a genome-scale metabolic model of Nevskia ramosa DSM 11499. It holds 3 reactions and 7 genes.
The model file names no subsystems; reactions are grouped by the subsystem or pathway that their identifiers have in BiGG, VMH, KEGG or MetaCyc, so a group may be only a fragment of its pathway.

1. Acyl-CoA dehydrogenase (butanoyl-CoA) (ACOAD1), EC 1.3.99.2
   Crotonoyl-CoA + H+ + NADH => Butanoyl-CoA + NAD+  (cytosol)
   Genes: WP_022977596.1 or WP_022978112.1

2. Acyl-CoA dehydrogenase (hexanoyl-CoA) (ACOAD2), EC 1.3.1.44
   H+ + Trans-Hex-2-enoyl-CoA + NADH => Hexanoyl-CoA (n-C6:0CoA) + NAD+  (cytosol)
   Genes: WP_022977596.1 or WP_022978112.1 or WP_022978136.1

3. Fatty acid  CoA ligase  tetradecanoate (FACOAL140)
   ATP + CoA + Tetradecanoate (n-C14:0) => AMP + Diphosphate + Tetradecanoyl-CoA (n-C14:0CoA)  (cytosol)
   Genes: WP_022975142.1 or WP_022975411.1 or WP_022977966.1 or WP_022977969.1